S2_minglc_871_04-11-2021 (andreas-wagner-uzh/community-assembly-2022): Reactions with no subsystem (part 3 of 3)
Organism: an organism or community that the file does not name
740 reactions.

464. ijo1366_ECOLI_126_DHQS
   2dda7p => Phosphate + 3dhq  (cytosol)

465. ijo1366_ECOLI_183_DHQTi
   3dhq => H2O + 3dhsk  (cytosol)

466. ijo1366_ECOLI_1118_PSCVT
   Phosphoenolpyruvate + skm5p <=> Phosphate + 3psme  (cytosol)

467. ijo1366_ECOLI_244_CHORS
   3psme => Phosphate + chor  (cytosol)

468. ijo1366_ECOLI_617_CHRPL
   chor => Pyruvate + 4hbz  (cytosol)

469. ijo1366_ECOLI_619_CHORM
   chor => pphn  (cytosol)

470. PABB
   NH3 + chor <=> H2O + 4adcho  (cytosol)

471. ijo1366_ECOLI_622_ICHORS
   chor <=> ichor  (cytosol)

472. ijo1366_ECOLI_621_ANS
   L-Glutamine + chor => Pyruvate + L-Glutamate + H+ + anth  (cytosol)

473. ijo1366_ECOLI_414_ANPRT
   anth + PRPP => PPi + pran  (cytosol)

474. ijo1366_ECOLI_1125_PRAIi
   pran => 2cpr5p  (cytosol)

475. ijo1366_ECOLI_125_IGPS
   H+ + 2cpr5p => H2O + CO2 + 3ig3p  (cytosol)

476. ijo1366_ECOLI_218_TRPS1
   L-Serine + 3ig3p => H2O + L-Tryptophan + DL-Glyceraldehyde 3-phosphate  (cytosol)

477. ijo1366_ECOLI_217_TRPS3
   3ig3p => indole + DL-Glyceraldehyde 3-phosphate  (cytosol)

478. ijo1366_ECOLI_1059_TRPS2
   L-Serine + indole => H2O + L-Tryptophan  (cytosol)

479. 2-Aminobenzoate carboxy-lyase
   anth <=> CO2 + Aniline  (cytosol)

480. 4-Aminobenzoate carboxy-lyase
   4abz <=> CO2 + Aniline  (cytosol)

481. ijo1366_ECOLI_726_E4PD
   H2O + NAD + D-Erythrose4-phosphate <=> NADH + 2 H+ + 4per  (cytosol)

482. ijo1366_ECOLI_258_PERD
   NAD + 4per <=> NADH + H+ + ohpb  (cytosol)

483. ijo1366_ECOLI_795_PGAMT
   gam1p <=> gam6p  (cytosol)

484. ijo1366_ECOLI_498_GMPS2
   H2O + ATP + L-Glutamine + xmp => PPi + AMP + L-Glutamate + 2 H+ + GMP  (cytosol)

485. ijo1366_ECOLI_513_GK1
   ATP + GMP <=> ADP + gdp  (cytosol)

486. ijo1366_ECOLI_497_CTPS2
   H2O + ATP + L-Glutamine + UTP => ADP + Phosphate + L-Glutamate + CTP + 2 H+  (cytosol)

487. ijo1366_ECOLI_451_NDPK3
   ATP + cdp <=> ADP + CTP  (cytosol)

488. ijo1366_ECOLI_818_GLUPRT
   H2O + L-Glutamine + PRPP => PPi + L-Glutamate + 5-Phosphoribosylamine  (cytosol)

489. ijo1366_ECOLI_488_PRAIS
   ATP + fpram => ADP + Phosphate + 2 H+ + air  (cytosol)

490. ijo1366_ECOLI_364_AMPMS2
   H2O + NAD + air => NADH + 2 for + 3 H+ + 4ampm  (cytosol)

491. ijo1366_ECOLI_251_PMPK
   ATP + 4ampm => ADP + 2mahmp  (cytosol)

492. ijo1366_ECOLI_437_ASPCT
   L-Aspartate + cbp => Phosphate + H+ + cbasp  (cytosol)

493. ijo1366_ECOLI_694_DHORTS
   H2O + dhor-S <=> H+ + cbasp  (cytosol)

494. ijo1366_ECOLI_262_PRASCS
   ATP + L-Aspartate + 5aizc => ADP + Phosphate + H+ + 25aics  (cytosol)

495. ijo1366_ECOLI_442_ASPO6
   O2 + L-Aspartate => H2O2 + H+ + iasp  (cytosol)

496. ijo1366_ECOLI_440_ASP1DC
   L-Aspartate + H+ => CO2 + ala-B  (cytosol)

497. ijo1366_ECOLI_378_PANTS
   ATP + ala-B + pant-R => PPi + AMP + H+ + pnto-R  (cytosol)

498. ijo1366_ECOLI_545_PNTK
   ATP + pnto-R => ADP + H+ + 4-phosphopantothenate  (cytosol)

499. ijo1366_ECOLI_439_ADSS
   GTP + L-Aspartate + imp => Phosphate + gdp + 2 H+ + dcamp  (cytosol)

500. ijo1366_ECOLI_675_DCYTD
   H2O + H+ + Deoxycytidine => Deoxyuridine + NH3  (cytosol)

501. ijo1366_ECOLI_638_CRNCDH
   L-Carnitinyl-CoA <=> H2O + Crotonobetainyl-CoA  (cytosol)

502. 4-Carboxy-2-hydroxy-cis,cis-muconate-6-semialdehyde:NADP+
   H2O + NADP + 4-Carboxy-2-hydroxymuconate semialdehyde => NADPH + H+ + 4-Carboxy-2-hydroxy-cis,cis-muconate  (cytosol)

503. ijo1366_ECOLI_629_CMPN
   H2O + CMP => ribose-5-phosphate + csn  (cytosol)

504. ijo1366_ECOLI_554_PRPPS
   ATP + ribose-5-phosphate <=> AMP + H+ + PRPP  (cytosol)

505. ijo1366_ECOLI_548_ATPPRT
   ATP + PRPP => PPi + prbatp  (cytosol)

506. ijo1366_ECOLI_1009_PRATPP
   H2O + prbatp => PPi + H+ + prbamp  (cytosol)

507. ijo1366_ECOLI_1008_PRAMPC
   H2O + prbamp => prfp  (cytosol)

508. ijo1366_ECOLI_1126_PRMICI
   prfp <=> prlp  (cytosol)

509. ijo1366_ECOLI_1114_ORPT
   PPi + orot5p <=> PRPP + orot  (cytosol)

510. ijo1366_ECOLI_1127_UPPRT
   ura + PRPP => PPi + ump  (cytosol)

511. 3-cis-2-trans-enoyl-CoA isomerase
   Hexadecenoyl-CoA (n-C16:1CoA) <=> hdcoa  (cytosol)

512. rxn03457
   CoA + CO2 + 3-Ketosphingosine <=> L-Serine + hdcoa  (cytosol)

513. ijo1366_ECOLI_202_ECOAH7
   3hhdcoa <=> H2O + hdcoa  (cytosol)

514. ijo1366_ECOLI_1011_PSP_L
   H2O + pser-L => Phosphate + L-Serine  (cytosol)

515. ijo1366_ECOLI_745_FE3Ri
   fadh2 + 2 fe3 => FAD + 2 Fe2+ + 2 H+  (cytosol)

516. ijo1366_ECOLI_856_RNDR4b
   udp + Glutaredoxin (reduced) => H2O + dudp + Glutaredoxin (oxidized)  (cytosol)

517. N-D-Ribosylpyrimidine ribohydrolase
   H2O + N-D-Ribosylpyrimidine <=> H+ + rib-D + Pyrimidine  (cytosol)

518. ijo1366_ECOLI_556_RBK
   ATP + rib-D => ADP + H+ + ribose-5-phosphate  (cytosol)

519. N-D-ribosylpurine ribohydrolase
   H2O + Nebularine <=> rib-D + Purine  (cytosol)

520. ijo1366_ECOLI_179_IPPMIa
   3c2hmp <=> H2O + 2ippm  (cytosol)

521. ijo1366_ECOLI_402_NTD7
   H2O + AMP => Phosphate + adn  (cytosol)

522. ijo1366_ECOLI_1001_PGPP181
   H2O + Phosphatidylglycerophosphate (dioctadec-11-enoyl, n-C18:1) => Phosphate + Phosphatidylglycerol (dioctadec-11-enoyl, n-C18:1)  (cytosol)

523. choline oxidase
   H2O + 2 O2 + chol <=> 2 H2O2 + H+ + glyb  (cytosol)

524. ijo1366_ECOLI_860_GTPCII2
   3 H2O + GTP => 2,5-Diamino-6-(ribosylamino)-4-(3H)-pyrimidinone 5'-phosphate + PPi + for + 2 H+  (cytosol)

525. ijo1366_ECOLI_77_DHPPDA2
   2,5-Diamino-6-(ribosylamino)-4-(3H)-pyrimidinone 5'-phosphate + H2O + H+ => 5apru + NH3  (cytosol)

526. ijo1366_ECOLI_265_APRAUR
   NADPH + H+ + 5apru => NADP + 5aprbu  (cytosol)

527. ijo1366_ECOLI_264_PMDPHT
   H2O + 5aprbu => Phosphate + 4r5au  (cytosol)

528. ijo1366_ECOLI_261_RBFSa
   4r5au + db4p => 2 H2O + Phosphate + dmlz  (cytosol)

529. ijo1366_ECOLI_19_RBFSb
   2 dmlz => Riboflavin + 4r5au  (cytosol)

530. rxn02863
   FAD + 3-Dehydrosphinganine <=> fadh2 + 3-Ketosphingosine  (cytosol)

531. ijo1366_ECOLI_658_CYTDK2
   GTP + cytd => gdp + CMP + H+  (cytosol)

532. ijo1366_ECOLI_58_AGPAT181
   1-octadec-11-enoyl-sn-glycerol 3-phosphate + Cis-octadec-11-enoyl-[acyl-carrier protein] (n-C18:1) => ACP + 1,2-dioctadec-11-enoyl-sn-glycerol 3-phosphate  (cytosol)

533. ijo1366_ECOLI_991_PAPA181
   H2O + 1,2-dioctadec-11-enoyl-sn-glycerol 3-phosphate => 1,2-Diacyl-sn-glycerol (dioctadec-11-enoyl, n-C18:1) + Phosphate  (cytosol)

534. Malonic semialdehyde reductase
   NADPH + H+ + 3-Oxopropanoate => NADP + 3hpp  (cytosol)

535. ijo1366_ECOLI_996_PGPP140
   H2O + Phosphatidylglycerophosphate (ditetradecanoyl, n-C14:0) => Phosphate + Phosphatidylglycerol (ditetradecanoyl, n-C14:0)  (cytosol)

536. ijo1366_ECOLI_855_PAPSR2
   3-phosphoadenylylsulfate + Glutaredoxin (reduced) => Adenosine 3-5-bisphosphate + 2 H+ + Sulfite + Glutaredoxin (oxidized)  (cytosol)

537. rxn00625
   S + Sulfite <=> H+ + tsul  (cytosol)

538. ECOLI_215_HACD6i
   NAD + 3htdcoa => NADH + H+ + 3otdcoa  (cytosol)

539. ijo1366_ECOLI_570_NDPK2
   ATP + udp <=> ADP + UTP  (cytosol)

540. ijo1366_ECOLI_774_GALUi
   UTP + H+ + Glucose-1-phosphate => PPi + udpg  (cytosol)

541. ijo1366_ECOLI_786_TRE6PS
   udpg + D-glucose-6-phosphate => udp + H+ + tre6p  (cytosol)

542. 4,4-Dimethyl-5alpha-cholest-7-en-3beta-ol,hydrogen-donor:oxygen
   NADH + O2 + H+ + 4,4-Dimethyl-5alpha-cholest-7-en-3beta-ol <=> H2O + NAD + 4beta-Hydroxymethyl-4alpha-methyl-5alpha-cholest-7-en-3beta-ol  (cytosol)

543. 4,4-dimethyl-5a-cholest-7-en-3b-ol,hydrogen-donor:oxygen
   NADPH + O2 + H+ + 4,4-Dimethyl-5alpha-cholest-7-en-3beta-ol <=> H2O + NADP + 4beta-Hydroxymethyl-4alpha-methyl-5alpha-cholest-7-en-3beta-ol  (cytosol)

544. 4,4-dimethyl-5a-cholest-7-en-3b-ol,hydrogen-donor:oxygen
   NADPH + O2 + H+ + 4beta-Hydroxymethyl-4alpha-methyl-5alpha-cholest-7-en-3beta-ol <=> 2 H2O + NADP + 3beta-Hydroxy-4beta-methyl-5alpha-cholest-7-ene-4alpha-carbaldehyde  (cytosol)

545. ijo1366_ECOLI_657_CYSTL
   H2O + (2R)-2-azaniumyl-4-{[(2R)-2-azaniumyl-2-carboxylatoethyl]sulfanyl}butanoate => Pyruvate + Homocysteine + NH3  (cytosol)

546. ijo1366_ECOLI_274_METS
   Homocysteine + 5mthf => L-Methionine + H+ + Tetrahydrofolate  (cytosol)

547. ijo1366_ECOLI_145_PPM2
   deoxyribose-1-phosphate <=> deoxyribose-5-phosphate  (cytosol)

548. ijo1366_ECOLI_555_RBK_L1
   ATP + L-Ribulose => ADP + H+ + L-ribulose-5-phosphate  (cytosol)

549. L-Carnitine hydro-lyase
   H+ + crn <=> H2O + 4-(Trimethylammonio)but-2-enoate  (cytosol)

550. rxn11623
   H2O + 5,6alpha-Epoxy-5alpha-cholestane <=> 5alpha-Cholestan-5alpha,6beta-diol  (cytosol)

551. rxn11622
   H2O + 5,6beta-Epoxy-5beta-cholestane <=> 5alpha-Cholestan-5alpha,6beta-diol  (cytosol)

552. rxn12188
   H2O + D-fructose-1-phosphate <=> Phosphate + fru  (cytosol)

553. ijo1366_ECOLI_763_FDMO
   O2 + isetac + Reduced FMN => H2O + fmn + H+ + Sulfite + gcald  (cytosol)

554. ijo1366_ECOLI_486_FMNAT
   ATP + fmn + H+ => PPi + FAD  (cytosol)

555. ijo1366_ECOLI_798_GCALDD
   H2O + NAD + gcald => NADH + 2 H+ + glyclt  (cytosol)

556. Ethanolamine:oxygen oxidoreductase (deaminating)
   H2O + O2 + etha <=> NH3 + H2O2 + gcald  (cytosol)

557. ijo1366_ECOLI_517_SADT2
   H2O + ATP + GTP + Sulfate => Phosphate + PPi + gdp + APS  (cytosol)

558. ijo1366_ECOLI_71_DHAD2
   23dhmp => H2O + 3mop  (cytosol)

559. ijo1366_R00977
   NAD + 56dura <=> NADH + H+ + ura  (cytosol)

560. ijo1366_ECOLI_454_CBMKr
   ATP + CO2 + NH3 <=> ADP + 2 H+ + cbp  (cytosol)

561. rxn04132
   H2O + 5-Hydroxyisourate <=> CO2 + (R)-Allantoin  (cytosol)

562. ijo1366_ECOLI_862_GTPCI
   H2O + GTP => for + H+ + ahdt  (cytosol)

563. ijo1366_ECOLI_361_DNTPPA
   H2O + ahdt => PPi + H+ + dhpmp  (cytosol)

564. ijo1366_ECOLI_697_DNMPPA
   H2O + dhpmp => Phosphate + dhnpt  (cytosol)

565. di-trans,poly-cis-decaprenyl-diphosphate:isopentenyl-diphosphate
   ipdp + all trans Decaprenyl diphosphate <=> PPi + udcpdp  (cytosol)

566. ijo1366_ECOLI_695_DHORD5
   dhor-S + mql7 => orot + Menaquinol  (cytosol)

567. ijo1366_ECOLI_196_ECOAH5
   3hddcoa <=> H2O + dd2coa  (cytosol)

568. ijo1366_ECOLI_603_CDAPPA181
   H2O + CDP-1,2-dioctadec-11-enoylglycerol => CMP + 2 H+ + 1,2-dioctadec-11-enoyl-sn-glycerol 3-phosphate  (cytosol)

569. ijo1366_ECOLI_491_GLGC
   ATP + H+ + Glucose-1-phosphate => PPi + ADPglucose  (cytosol)

570. (R)-Acetoin:NAD+ oxidoreductase
   NADP + (-)-acetoin <=> NADPH + H+ + DTYL  (cytosol)

571. 3-hydroxyacyl-CoA dehydrogenase (3-oxooctanoyl-CoA)
   NADH + H+ + 3oocoa <=> NAD + 3hocoa  (cytosol)

572. ijo1366_ECOLI_208_ECOAH3
   3hocoa <=> H2O + oc2coa  (cytosol)

573. 1,4-dihydroxy-2-napthoyl-CoA synthase
   H+ + sbzcoa => H2O + 14dhncoa  (cytosol)

574. ijo1366_ECOLI_947_INSH
   H2O + ins => rib-D + HYXN  (cytosol)

575. ijo1366_ECOLI_493_GDPDPK
   ATP + gdp => AMP + H+ + ppgpp  (cytosol)

576. ijo1366_ECOLI_1005_PPGPPDP
   H2O + ppgpp => PPi + gdp  (cytosol)

577. ijo1366_ECOLI_278_EDD
   6pgc => H2O + 2ddg6p  (cytosol)

578. ijo1366_ECOLI_632_HCO3E
   H2O + CO2 <=> H+ + hco3  (cytosol)

579. ijo1366_ECOLI_1138_A5PISO
   ru5p-D <=> ara5p  (cytosol)

580. ijo1366_ECOLI_541_NADK
   ATP + NAD => NADP + ADP + H+  (cytosol)

581. D(-)-tartrate dehydratase
   tartr-D => H2O + Oxaloacetate  (cytosol)

582. ijo1366_ECOLI_1079_MDH
   NAD + L-Malate <=> NADH + Oxaloacetate + H+  (cytosol)

583. ijo1366_ECOLI_995_PGPP120
   H2O + Phosphatidylglycerophosphate (didodecanoyl, n-C12:0) => Phosphate + Phosphatidylglycerol (didodecanoyl, n-C12:0)  (cytosol)

584. ijo1366_ECOLI_1080_ME2
   NADP + L-Malate => NADPH + CO2 + Pyruvate  (cytosol)

585. ijo1366_ECOLI_511_GMHEPAT
   ATP + H+ + gmhep1p => PPi + adphep-DD  (cytosol)

586. ijo1366_ECOLI_121_LPLIPAL2G181
   2-Acyl-sn-glycero-3-phosphoglycerol (n-C18:1) + H2O => H+ + Glycerophosphoglycerol + Octadecenoate (n-C18:1)  (cytosol)

587. ijo1366_ECOLI_863_NTP3
   H2O + GTP => Phosphate + gdp + H+  (cytosol)

588. ECOLI_226_KAT4
   CoA + 3odcoa => Acetyl-CoA + occoa  (cytosol)

589. O-Succinyl-L-homoserine succinate-lyase (adding cysteine)
   L-Cysteine + O-Succinyl-L-homoserine => Succinate + Cystathionine  (cytosol)

590. GTP:GTP guanylyltransferase
   2 GTP <=> PPi + gp4g  (cytosol)

591. ijo1366_ECOLI_1154_THRAi
   L-Threonine => Glycine + Acetaldehyde  (cytosol)

592. ECOLI_13_ARBTNR2
   2 arbtn + Reduced FMN => 2 Fe2+ + fmn + 2 H+ + 2 Aerobactin minus Fe3  (cytosol)

593. ijo1366_ECOLI_1120_PTA2
   Phosphate + Propionyl-CoA => CoA + ppap  (cytosol)

594. ijo1366_ECOLI_887_NADH10
   NADH + H+ + mql7 => NAD + Menaquinol  (cytosol)

595. ijo1366_ECOLI_136_DPR
   NADPH + H+ + 2dhp => NADP + pant-R  (cytosol)

596. ijo1366_ECOLI_827_G5SD
   NADPH + H+ + glu5p => NADP + Phosphate + glu5sa  (cytosol)

597. ijo1366_ECOLI_828_G5SADs
   glu5sa => H2O + H+ + 1pyr5c  (cytosol)

598. ijo1366_ECOLI_85_LPLIPAL2E140
   2-Acyl-sn-glycero-3-phosphoethanolamine (n-C14:0) + H2O => H+ + g3pe + ttdca  (cytosol)

599. ijo1366_ECOLI_105_2AGPGAT140
   2-Acyl-sn-glycero-3-phosphoglycerol (n-C14:0) + ATP + ttdca => PPi + AMP + Phosphatidylglycerol (ditetradecanoyl, n-C14:0)  (cytosol)

600. ijo1366_ECOLI_1106_URDGLYCD
   NAD + urdglyc => NADH + H+ + oxur  (cytosol)

601. ijo1366_ECOLI_1116_OXAMTC
   Phosphate + oxur => cbp + oxam  (cytosol)

602. Ap4A synthetase
   2 ATP + H+ => PPi + AppppA  (cytosol)

603. ijo1366_ECOLI_415_AP4AH
   H2O + AppppA => 2 ADP + 2 H+  (cytosol)

604. 3alpha,7alpha-Dihydroxy-5beta-cholestan-26-al:NAD+ oxidoreductase
   H2O + NAD + 3alpha,7alpha-Dihydroxy-5beta-cholestan-26-al <=> NADH + H+ + 3alpha,7alpha-Dihydroxy-5beta-cholestanate  (cytosol)

605. ijo1366_ECOLI_134_2DGULRx
   2-Dehydro-L-gulonate + NADH + H+ => NAD + idon-L  (cytosol)

606. ijo1366_ECOLI_266_IDOND
   NADH + H+ + 5dglcn <=> NAD + idon-L  (cytosol)

607. ijo1366_ECOLI_51_DAGK161
   1,2-Diacyl-sn-glycerol (dihexadec-9-enoyl, n-C16:1) + ATP => ADP + H+ + 1,2-dihexadec-9-enoyl-sn-glycerol 3-phosphate  (cytosol)

608. ijo1366_ECOLI_1072_4PCP
   H2O + L-alanine-D-glutamate-meso-2,6-diaminoheptanedioate-D-alanine => D-Alanine + L-alanine-D-glutamate-meso-2,6-diaminoheptanedioate  (cytosol)

609. Cyclic pyranopterin monophosphate synthase
   H2O + GTP => PPi + Cyclic pyranopterin monophosphate; C18239  (cytosol)

610. trans,trans,cis-geranylgeranyl-diphosphate:isopentenyl-diphosphategeranylgeranylcistransferase
   ipdp + trans,trans,cis-Geranylgeranyl diphosphate <=> PPi + ditrans,dicis-Pentaprenyl diphosphate  (cytosol)

611. ijo1366_ECOLI_49_DAGK141
   1,2-Diacyl-sn-glycerol (ditetradec-7-enoyl, n-C14:1) + ATP => ADP + H+ + 1,2-ditetradec-7-enoyl-sn-glycerol 3-phosphate  (cytosol)

612. ijo1366_ECOLI_408_AGM4PCP
   H2O + N-Acetyl-D-glucosamine(anhydrous)N-Acetylmuramyl-tetrapeptide => D-Alanine + N-Acetyl-D-glucosamine(anhydrous)N-Acetylmuramyl-tripeptide  (cytosol)

613. ijo1366_ECOLI_405_AGM3PH
   H2O + N-Acetyl-D-glucosamine(anhydrous)N-Acetylmuramyl-tripeptide => N-Acetyl-D-glucosamine + 1,6-anhydrous-N-Acetylmuramyl-tripeptide  (cytosol)

614. N-Acetyl-D-glucosamine:NAD+ 1-oxidoreductase
   H2O + NAD + N-Acetyl-D-glucosamine <=> NADH + H+ + N-Acetyl-D-glucosaminate  (cytosol)

615. L-tyrosine,NADPH:oxygen oxidoreductase (N-hydroxylating,decarboxylating)
   2 NADPH + 2 O2 + 2 H+ + L-Tyrosine => 3 H2O + 2 NADP + CO2 + (Z)-4-Hydroxyphenylacetaldehyde-oxime  (cytosol)

616. ijo1366_ECOLI_826_G1SAT
   glu1sa <=> 5aop  (cytosol)

617. ijo1366_ECOLI_3_PPBNGS
   2 5aop => 2 H2O + H+ + ppbng  (cytosol)

618. ijo1366_ECOLI_934_HMBS
   H2O + 4 ppbng => Hydroxymethylbilane + 4 NH3  (cytosol)

619. ijo1366_ECOLI_1048_UPP3S
   Hydroxymethylbilane => H2O + UroporphyrinogenIII  (cytosol)

620. ijo1366_ECOLI_39_UPPDC1
   4 H+ + UroporphyrinogenIII => 4 CO2 + cpppg3  (cytosol)

621. ijo1366_ECOLI_635_CPPPGO
   O2 + 2 H+ + cpppg3 => 2 H2O + 2 CO2 + pppg9  (cytosol)

622. ijo1366_ECOLI_2_PPPGO
   1.5 O2 + pppg9 => 3 H2O + ppp9  (cytosol)

623. Propane-1,2-diol:NADP+ oxidoreductase
   NADP + 1,2-Propanediol <=> NADPH + H+ + lald-L  (cytosol)

624. ijo1366_ECOLI_878_LCARS
   NADH + H+ + lald-L <=> NAD + 12ppd-S  (cytosol)

625. ijo1366_ECOLI_923_OMPDC
   H+ + orot5p => CO2 + ump  (cytosol)

626. ijo1366_ECOLI_347_RNDR1b
   ADP + Glutaredoxin (reduced) => H2O + dadp + Glutaredoxin (oxidized)  (cytosol)

627. rxn02425
   H2O + L-methylmalonyl-CoA <=> CoA + Methylmalonate  (cytosol)

628. ijo1366_ECOLI_40_NTRIR2x
   3 NADH + 5 H+ + no2 => 2 H2O + 3 NAD + NH3  (cytosol)

629. ijo1366_ECOLI_935_FACOAE161
   H2O + Hexadecenoyl-CoA (n-C16:1CoA) => CoA + H+ + Hexadecenoate (n-C16:1)  (cytosol)

630. ijo1366_ECOLI_93_2AGPEAT161
   2-Acyl-sn-glycero-3-phosphoethanolamine (n-C16:1) + ATP + Hexadecenoate (n-C16:1) => PPi + AMP + Phosphatidylethanolamine (dihexadec-9enoyl, n-C16:1)  (cytosol)

631. ijo1366_ECOLI_18_CPGNR3
   rbflvrd + 2 cpgn => 2 Fe2+ + 2 H+ + Riboflavin + 2 cpgn-un  (cytosol)

632. rxn12004
   6-Hydroxyhexan-6-olide <=> 6-Oxohexanoate  (cytosol)

633. ijo1366_ECOLI_922_ORNDC
   H+ + orn => CO2 + Putrescine  (cytosol)

634. Acyl-(acyl carrier protein):phosphate acyltransferase (C18:0)
   Phosphate + H+ + Octadecanoyl-ACP (n-C18:0ACP) => ACP + Octadecanoyl-phosphate (n-C18:0)  (cytosol)

635. ijo1366_ECOLI_1073_LALGP
   H2O + L-alanine-L-glutamate => L-Glutamate + L-Alanine  (cytosol)

636. Ferroxamine reductase
   fadh2 + 2 Generic ferrioxamine-Fe-III => FAD + 2 Fe2+ + 2 H+ + 2 feoxam-un  (cytosol)

637. ijo1366_ECOLI_148_LPLIPAL2A161
   2-hexadec-9-enoyl-sn-glycerol 3-phosphate + H2O => 2 H+ + Glycerol-3-phosphate + Hexadecenoate (n-C16:1)  (cytosol)

638. sn-glycerol-3-phosphate:NADP+ 1-oxidoreductase
   NADP + Glycerol-3-phosphate <=> NADPH + H+ + Glyceraldehyde3-phosphate  (cytosol)

639. ijo1366_ECOLI_840_G3PAT180
   Glycerol-3-phosphate + Octadecanoyl-ACP (n-C18:0ACP) => 1-octadecanoyl-sn-glycerol 3-phosphate + ACP  (cytosol)

640. ijo1366_ECOLI_979_SARCOX
   H2O + O2 + sarcs => H2O2 + Glycine + Formaldehyde  (cytosol)

641. Nucleoside:oxygen 5'-oxidoreductase
   O2 + 2 ins <=> 2 H2O + 2 5'-Oxoinosine  (cytosol)

642. ECOLI_546_PPK2r
   ATP + PPi <=> ADP + C03279  (cytosol)

643. ijo1366_ECOLI_481_FRUK
   ATP + f1p => ADP + H+ + D-fructose-1,6-bisphosphate  (cytosol)

644. Ferrichrome reductase
   rbflvrd + 2 fecrm => 2 Fe2+ + 2 H+ + Riboflavin + 2 fecrm-un  (cytosol)

645. ECOLI_186_HACD1i
   NAD + 3hbcoa => NADH + H+ + aacoa  (cytosol)

646. ijo1366_ECOLI_930_PSD180
   H+ + Phosphatidylserine (dioctadecanoyl, n-C18:0) => CO2 + Phosphatidylethanolamine (dioctadecanoyl, n-C18:0)  (cytosol)

647. ijo1366_ECOLI_31_UGLYCH
   H2O + 2 H+ + urdglyc => CO2 + glx + 2 NH3  (cytosol)

648. ECOLI_21_FE3HOXR3
   rbflvrd + 2 fe3hox => 2 Fe2+ + 2 H+ + Riboflavin + 2 fe3hox-un  (cytosol)

649. ijo1366_ECOLI_1091_MNNH
   mana => H2O + 2ddglcn  (cytosol)

650. ijo1366_ECOLI_129_DDGLK
   ATP + 2ddglcn => ADP + H+ + 2ddg6p  (cytosol)

651. (2R,4S)-2-methyl-2,3,3,4-tetrahydroxytetrahydrofuran synthesis (spontaneous)
   H2O + (2R,4S)-2-methyl-2,4-dihydroxydihydrofuran-3-one => (2R,4S)-2-methyl-2,3,3,4-tetrahydroxytetrahydrofuran  (cytosol)

652. rxn03564
   H2O + NADP + Pyrogallol <=> NADPH + O2 + H+ + Resorcin  (cytosol)

653. ECOLI_234_KAT3
   CoA + 3oocoa => Acetyl-CoA + hxcoa  (cytosol)

654. ijo1366_ECOLI_1139_RPE
   ru5p-D <=> D-Xylulose5-phosphate  (cytosol)

655. 2-Acetolactate methylmutase
   ALCTT <=> 2-Oxo-3-hydroxyisovalerate  (cytosol)

656. ijo1366_ECOLI_861_GTPHs
   H2O + GTP + H+ => xtp + NH3  (cytosol)

657. ijo1366_ECOLI_178_IPMD
   NAD + 3c2hmp => NADH + H+ + 3c4mop  (cytosol)

658. ijo1366_ECOLI_180_OMCDC
   H+ + 3c4mop => CO2 + 4mop  (cytosol)

659. carbamate hydro-lyase
   H2O + cynt <=> cbm  (cytosol)

660. ijo1366_ECOLI_1016_SDPDS
   H2O + sl26da => Succinate + 26dap-LL  (cytosol)

661. ijo1366_ECOLI_78_DAPE
   26dap-LL <=> 26dap-M  (cytosol)

662. ijo1366_ECOLI_80_DAPDC
   H+ + 26dap-M => CO2 + L-Lysine  (cytosol)

663. ijo1366_ECOLI_458_PACCOAL
   ATP + CoA + pac => PPi + AMP + phaccoa  (cytosol)

664. Ring 1,2-phenylacetyl-CoA epoxidase (NADPH)
   NADPH + O2 + H+ + phaccoa => H2O + NADP + Ring 1,2-epoxyphenylacetyl-CoA  (cytosol)

665. ijo1366_ECOLI_1137_DB4PS
   ru5p-D => for + H+ + db4p  (cytosol)

666. ijo1366_ECOLI_263_AIRC3
   5aizc <=> 5-phosphoribosyl-5-carboxyaminoimidazole  (cytosol)

667. ijo1366_ECOLI_474_DPCOAK
   ATP + dpcoa => ADP + CoA + H+  (cytosol)

668. ijo1366_ECOLI_447_ATHRDHr
   NADP + athr-L <=> NADPH + H+ + 2aobut  (cytosol)

669. 3-Methylbutanol:NADP oxidoreductase
   NADP + Isoamyl alcohol <=> NADPH + H+ + 3-Methylbutanal  (cytosol)

670. L-Threonine racemase
   L-Threonine <=> D-Threonine  (cytosol)

671. ijo1366_ECOLI_187_ECOAH1
   3hbcoa <=> H2O + b2coa  (cytosol)

672. ijo1366_ECOLI_876_HPYRRy
   NADPH + H+ + hpyr => NADP + glyc-R  (cytosol)

673. ijo1366_ECOLI_509_GLYCK2
   ATP + glyc-R => ADP + H+ + 2pg  (cytosol)

674. ijo1366_ECOLI_172_PGM
   2pg <=> 3pg  (cytosol)

675. ijo1366_ECOLI_242_PGCD
   NAD + 3pg => NADH + H+ + 3php  (cytosol)

676. ijo1366_ECOLI_241_PGK
   ATP + 3pg <=> ADP + 1,3-Bisphospho-D-glycerate  (cytosol)

677. ijo1366_ECOLI_510_GLYCK
   ATP + glyc-R => ADP + H+ + 3pg  (cytosol)

678. ijo1366_ECOLI_812_GGPTRCO
   H2O + O2 + Gamma-glutamyl-putrescine => H2O2 + NH3 + Gamma-glutamyl-gamma-butyraldehyde  (cytosol)

679. NADH:hydrogen-peroxide oxidoreductase
   NADH + H2O2 + H+ => 2 H2O + NAD  (cytosol)

680. ijo1366_ECOLI_801_RNDR2
   gdp + trdrd => H2O + trdox + dGDP  (cytosol)

681. 4-Hydroxy-3-methoxybenzoate:oxygen oxidoreductase
   H2O + NAD + Vanillate <=> NADH + O2 + H+ + Vanillin  (cytosol)

682. ijo1366_ECOLI_494_NDPK1
   ATP + gdp <=> ADP + GTP  (cytosol)

683. ijo1366_ECOLI_425_AST
   L-Arginine + Succinyl-CoA => CoA + H+ + N2-Succinyl-L-arginine  (cytosol)

684. ijo1366_ECOLI_260_PPCDC
   H+ + (R)-4'-Phosphopantothenoyl-L-cysteine => CO2 + pan4p  (cytosol)

685. Pregnenolone:NADP+ 3-oxidoreductase
   NADP + Pregnenolone <=> NADPH + H+ + Progesterone  (cytosol)

686. ijo1366_ECOLI_1067_L_LACD2
   lac-L + Q => Pyruvate + QH2  (cytosol)

687. ijo1366_ECOLI_561_SHKK
   ATP + skm => ADP + H+ + skm5p  (cytosol)

688. ATP aminohydrolase
   H2O + ATP <=> NH3 + ITP  (cytosol)

689. ijo1366_ECOLI_738_FADRx2
   NADPH + FAD + H+ => NADP + fadh2  (cytosol)

690. ijo1366_ECOLI_407_AGM4PH
   H2O + N-Acetyl-D-glucosamine(anhydrous)N-Acetylmuramyl-tetrapeptide => N-Acetyl-D-glucosamine + 1,6-anhydrous-N-Acetylmuramyl-tetrapeptide  (cytosol)

691. ijo1366_ECOLI_956_MLTG3
   H2O + Maltopentaose => D-Glucose + maltttr  (cytosol)

692. Pyranose:oxygen 2-oxidoreductase
   O2 + D-Glucose <=> H2O2 + 2-Dehydro-D-glucose  (cytosol)

693. ijo1366_ECOLI_355_HEPT1
   lipa + adphep-LD => ADP + H+ + Heptosyl-kdo2-lipidA  (cytosol)

694. ijo1366_ECOLI_354_HEPT2
   adphep-LD + Heptosyl-kdo2-lipidA => ADP + H+ + Heptosyl-heptosyl-kdo2-lipidA  (cytosol)

695. ijo1366_ECOLI_530_HEPK1
   ATP + Heptosyl-heptosyl-kdo2-lipidA => ADP + H+ + Phospho-heptosyl-heptosyl-kdo2-lipidA  (cytosol)

696. ECOLI_865_NTPTP2
   H2O + GTP => gsn + C03279  (cytosol)

697. ijo1366_ECOLI_563_TMK
   ATP + thm => ADP + H+ + thmmp  (cytosol)

698. NADPH:oxygen oxidoreductase
   NADPH + O2 + H+ <=> NADP + H2O2  (cytosol)

699. ijo1366_ECOLI_490_FRULYSK
   ATP + Fructoselysine => ADP + H+ + Fructoselysine Phosphate  (cytosol)

700. ijo1366_ECOLI_696_DHORD2
   dhor-S + Q => orot + QH2  (cytosol)

701. sn-Glycero-3-phosphocholine cholinephosphohydrolase
   H2O + g3pc <=> glyc + Phosphocholine  (cytosol)

702. Pyrophosphate:glycerol 1-phosphotransferase
   PPi + glyc <=> Phosphate + DL-Glyceryl 1-phosphate  (cytosol)

703. ijo1366_ECOLI_833_ALCD19
   NADH + H+ + glyald <=> NAD + glyc  (cytosol)

704. ECOLI_23_FECRMR3
   rbflvrd + 2 fecrm => 2 Fe2+ + 2 H+ + Riboflavin + 2 fecrm-un  (cytosol)

705. Mannitol:oxygen oxidoreductase (cyclizing)
   O2 + mnl <=> H2O2 + man  (cytosol)

706. ijo1366_ECOLI_983_FACOAE181
   H2O + Octadecenoyl-CoA (n-C18:1CoA) => CoA + H+ + Octadecenoate (n-C18:1)  (cytosol)

707. ijo1366_ECOLI_312_AGPR
   NADP + Phosphate + acg5sa <=> NADPH + H+ + acg5p  (cytosol)

708. ijo1366_ECOLI_847_GLBRAN2
   glycogen => Branching glycogen  (cytosol)

709. D-Mannonate:NAD+ 6-oxidoreductase
   NAD + mana <=> NADH + H+ + D-Mannuronate  (cytosol)

710. ijo1366_ECOLI_974_SSALy
   H2O + NADP + 4-Oxobutanoate => NADPH + Succinate + 2 H+  (cytosol)

711. (S)-2-Aceto-2-hydroxybutanoate pyruvate-lyase (carboxylating)
   2-Oxobutyrate + 2-Hydroxyethyl-ThPP => TPP + 2ahbut  (cytosol)

712. ijo1366_ECOLI_535_INSK
   ATP + ins => ADP + H+ + imp  (cytosol)

713. ijo1366_ECOLI_945_IMPD
   H2O + NAD + imp => NADH + H+ + xmp  (cytosol)

714. 2,3-dehydroadipyl-CoA hydratase
   H2O + 23dhacoa <=> 3hadpcoa  (cytosol)

715. ijo1366_ECOLI_997_PGPP141
   H2O + Phosphatidylglycerophosphate (ditetradec-7-enoyl, n-C14:1) => Phosphate + Phosphatidylglycerol (ditetradec-7-enoyl, n-C14:1)  (cytosol)

716. ijo1366_ECOLI_520_NMNAT
   ATP + H+ + Nicotinamide ribonucleotide => NAD + PPi  (cytosol)

717. ijo1366_ECOLI_452_CYTK1
   ATP + CMP <=> ADP + cdp  (cytosol)

718. ECOLI_27_FEOXAMR3
   rbflvrd + 2 Generic ferrioxamine-Fe-III => 2 Fe2+ + 2 H+ + Riboflavin + 2 feoxam-un  (cytosol)

719. ijo1366_ECOLI_446_THRA2i
   athr-L => Glycine + Acetaldehyde  (cytosol)

720. ijo1366_ECOLI_614_DHPPD
   NAD + Cis-3-(3-carboxyethyl)-3,5-cyclohexadiene-1,2-diol => NADH + H+ + dhpppn  (cytosol)

721. ijo1366_ECOLI_698_HPPPNDO
   O2 + dhpppn => H+ + hkndd  (cytosol)

722. ijo1366_ECOLI_939_HKNDDH
   H2O + hkndd => Succinate + H+ + op4en  (cytosol)

723. 3beta-hydroxy-4beta-methyl-5alpha-cholest-7-ene-4alpha-
   NAD + 3beta-Hydroxy-4beta-methyl-5alpha-cholest-7-ene-4alpha-carboxylate <=> NADH + CO2 + H+ + 4alpha-Methyl-5alpha-cholest-7-en-3-one  (cytosol)

724. L-phenylalanine,NADPH:oxygen oxidoreductase (N-hydroxylating,decarboxylating)
   2 NADPH + 2 O2 + L-Phenylalanine + 2 H+ => 3 H2O + 2 NADP + CO2 + (Z)-Phenylacetaldehyde oxime  (cytosol)

725. 3-hydroxyacyl-CoA dehydrogenase (3-oxooctadecanoyl-CoA), peroxisomal
   3-Oxooctadecanoyl-CoA + NADH + H+ <=> (S)-3-Hydroxyoctadecanoyl-CoA + NAD  (cytosol)

726. ECOLI_211_HACD8i
   (S)-3-Hydroxyoctadecanoyl-CoA + NAD => 3oodcoa + NADH + H+  (cytosol)

727. ECOLI_1097_MME
   L-methylmalonyl-CoA <=> mmcoa-S  (cytosol)

728. ijo1366_ECOLI_1017_FACOAE180
   H2O + stcoa => CoA + H+ + ocdca  (cytosol)

729. hexadecanal:NAD+ oxidoreductase (CoA-acylating)
   NAD + CoA + Hexadecanal <=> NADH + H+ + Palmitoyl-CoA  (cytosol)

730. ijo1366_ECOLI_144_TMAOR2
   2-Demethylmenaquinol 8 + H+ + tmao => H2O + tma + 2dmmq8  (cytosol)

731. ijo1366_ECOLI_140_NADPHQR4
   NADPH + H+ + 2dmmq8 => 2-Demethylmenaquinol 8 + NADP  (cytosol)

732. ijo1366_ECOLI_804_GDPMNH
   H2O + GDP-mannose => gdp + H+ + man  (cytosol)

733. ijo1366_ECOLI_515_GSPMDS
   ATP + GSH + Spermidine => ADP + Phosphate + H+ + Glutathionylspermidine  (cytosol)

734. SUF [2Fe-2S] regeneration
   [2Fe-1S] desulfurated iron-sulfur cluster + H2O + ATP + SufBCD scaffold complex + SufSE with bound sulfur => ADP + Phosphate + 5 H+ + SufBCD with bound [2Fe-2S] cluster + SufSE sulfur acceptor complex  (cytosol)

735. SUF Cysteine desulfuration
   L-Cysteine + SufSE sulfur acceptor complex => L-Alanine + SufSE with bound sulfur  (cytosol)

736. ECOLI_800_MAN1PT2
   gdp + H+ + C03812 => Phosphate + GDP-mannose  (cytosol)

737. GDP-mannose phyrophosphatase
   H2O + GDP-mannose => 2 H+ + GMP + man1p  (cytosol)

738. ECOLI_805_GDPMNP
   H2O + GDP-mannose => 2 H+ + GMP + C03812  (cytosol)

739. glutathione:NAD+ oxidoreductase
   NAD + 2 GSH <=> NADH + H+ + gthox  (cytosol)

740. ijo1366_ECOLI_858_GTHOr
   NADPH + H+ + gthox <=> NADP + 2 GSH  (cytosol)